Path2Models BMID000000142032: Lysine degradation
Organism: Rhodobacter sphaeroides (strain ATCC 17025 / ATH 2.4.3)
13 reactions and 21 genes.
The model assigns no subsystems; reactions are grouped by the KEGG pathway of their KEGG reaction, so a group may be only a fragment of its pathway. Arrows are two-way because the pipeline did not curate directions.

1. (S)-3-Hydroxybutanoyl-CoA hydro-lyase (MNXR1863_i), EC 4.2.1.-, 4.2.1.116, 4.2.1.17, 4.2.1.55
   H2O + crotonoyl-CoA(4-) <-> (S)-3-hydroxybutanoyl-CoA(4-)  (intracellular)
   Genes: Rsph17025_2296 or Rsph17025_2591 or MetaCyc_GHE1_1130_MONOMER

2. (S)-3-Hydroxybutanoyl-CoA:NAD+ oxidoreductase (MNXR2899_i), EC 1.1.1.157, 1.1.1.211, 1.1.1.35
   H(+) + NADH(2-) + acetoacetyl-CoA(4-) <-> (S)-3-hydroxybutanoyl-CoA(4-) + NAD(+)  (intracellular)
   Genes: Rsph17025_2296 or Rsph17025_2834 or Rsph17025_2559

3. N6-(L-1,3-Dicarboxypropyl)-L-lysine:NAD+ oxidoreductase (L-lysine-forming) (MNXR4761_i), EC 1.5.1.7
   H2O + L-saccharopine + NAD(+) <-> H(+) + NADH(2-) + 2-oxoglutarate + L-lysinium(1+)  (intracellular)
   Genes: Rsph17025_2942 or MetaCyc_GHE1_4269_MONOMER

4. N6-(L-1,3-Dicarboxypropyl)-L-lysine:NADP+ oxidoreductase (L-lysine-forming) (MNXR4762_i), EC 1.5.1.7, 1.5.1.8
   H2O + L-saccharopine + NADP(+) <-> H(+) + 2-oxoglutarate + NADPH + L-lysinium(1+)  (intracellular)
   Genes: Rsph17025_2942

5. L-Lysine 2,3-aminomutase (MNXR3345_i), EC 5.4.3.2
   L-lysinium(1+) <-> (3S)-3,6-diammoniohexanoate  (intracellular)
   Genes: Rsph17025_3212

6. 4-Trimethylammoniobutanal:NAD+ 1-oxidoreductase (MNXR6959_i), EC 1.2.1.3, 1.2.1.47
   H2O + NAD(+) + 4-trimethylammoniobutanal <-> 2 H(+) + NADH(2-) + 4-(trimethylammonio)butanoate  (intracellular)
   Genes: Rsph17025_2725 or Rsph17025_2910 or Rsph17025_3348

7. Butanoyl-CoA:(acceptor) 2,3-oxidoreductase (MNXR410_i), EC 1.3.1.44, 1.3.8.1, 1.3.99.2
   H(+) + NADH(2-) + crotonoyl-CoA(4-) <-> butanoyl-CoA + NAD(+)  (intracellular)
   Genes: MetaCyc_GHE1_4336_MONOMER

8. butanoyl-CoA:NADP+ 2,3-oxidoreductase (MNXR9231_i), EC 1.3.1.86
   H(+) + crotonoyl-CoA(4-) + NADPH <-> butanoyl-CoA + NADP(+)  (intracellular)

9. Acetyl-CoA:acetyl-CoA C-acetyltransferase (MNXR341_i), EC 2.3.1.16, 2.3.1.9
   CoA + acetoacetyl-CoA(4-) <-> 2 acetyl-CoA(4-)  (intracellular)
   Genes: Rsph17025_0012 or Rsph17025_2295 or Rsph17025_2466 or Rsph17025_2833 or Rsph17025_3940

10. D-Lysine:2-oxocarboxylate aminotransferase (MNXR15177_i), EC 2.6.1.21
   a 2-oxocarboxylate + D-lysinium(1+) <-> a D-amino acid + 6-amino-2-oxohexanoic acid zwitterion  (intracellular)
   Genes: Rsph17025_2484

11. 2-Oxoadipate:lipoamde 2-oxidoreductase(decarboxylating and acceptor-succinylating) (MNXR48472_i), EC 1.2.4.2
   2 H(+) + 2-oxoadipate(2-) + Enzyme N6-(lipoyl)lysine <-> CO(2) + [Dihydrolipoyllysine-residue succinyltransferase] S-glutaryldihydrolipoyllysine  (intracellular)
   Genes: Rsph17025_0077

12. Glutaryl-CoA:dihydrolipoamide S-succinyltransferase (MNXR15077_i), EC 2.3.1.61
   dihydrolipoylprotein + glutaryl-CoA(5-) <-> CoA + [Dihydrolipoyllysine-residue succinyltransferase] S-glutaryldihydrolipoyllysine  (intracellular)
   Genes: Rsph17025_0076

13. Glutaryl-CoA:(acceptor) 2,3-oxidoreductase (decarboxylating) (MNXR58248_i), EC 1.3.8.6, 1.3.99.7
   CO(2) + crotonoyl-CoA(4-) + a reduced electron-transfer flavoprotein <-> Electron-transferring flavoprotein + glutaryl-CoA(5-)  (intracellular)
   Genes: Rsph17025_2728